One subsystem of SRR9222262.asm1 (Gibbons-Lab/2021_microbiome_course_data), a genome-scale metabolic model of an organism or community that the file does not name: 4 reactions and 3 genes.
The model file names no subsystems; reactions are grouped by the subsystem or pathway that their identifiers have in BiGG, VMH, KEGG or MetaCyc, so a group may be only a fragment of its pathway.

1. Adenosine 5'-phosphosulfate reductase;, EC 1.8.4.10
   Adenosine 5'-phosphosulfate + Reduced thioredoxin => AMP + 2 H+ + Sulfite + Oxidized thioredoxin  (cytosol)
   Genes: k141_53_105

2. FMNH2 dependent monooxygenase
   Reduced FMN + O2 + Taurine => Aminoacetaldehyde + FMN C17H19N4O9P + H2O + H+ + Sulfite  (cytosol)

3. Aminoacetaldehyde oxidation
   Aminoacetaldehyde + H2O + NAD+ <=> Glycine + 2 H+ + NADH  (cytosol)
   Genes: k141_37_17

4. Sulfite reductase (menaquinol) periplasmic
   2 H+ [periplasm] + 3 Menaquinol 8 [cytosol] + Sulfite [periplasm] => 3 H2O [periplasm] + Hydrogen sulfide [periplasm] + 3 Menaquinone 8 [cytosol]
   Genes: k141_32_126

Genes: k141_37_17, k141_53_105, k141_32_126

Subsystem: Sulfur metabolism